Drug metabolism - cytochrome P450 in Lactobacillus sp. HMSC056D05
Subsystem of Lactobacillus sp. HMSC056D05 (Tjmoutinho/Lactobacillus), a genome-scale metabolic model of Lactobacillus sp. HMSC056D05. It holds 3 reactions and 2 genes.
The model file names no subsystems; reactions are grouped by the subsystem or pathway that their identifiers have in BiGG, VMH, KEGG or MetaCyc, so a group may be only a fragment of its pathway.

reaction | equation | compartment | EC | gene rule | PMID
rxn11838_c: 4-hydroxy-5-phenyltetrahydro-1,3-oxazin-2-one:NAD+ oxidoreductase | NAD + 4-Hydroxy-5-phenyltetrahydro-1,3-oxazin-2-one <=> NADH + H+ + 5-Phenyl-1,3-oxazinane-2,4-dione | cytosol | 1.1.1.1 | 1739473_._3_._peg_._1533 or 1739473_._3_._peg_._2552 | -
rxn11809_c: alcophosphamide:NAD+ oxidoreductase | NADH + H+ + Aldophosphamide <=> NAD + Alcophosphamide | cytosol | 1.1.1.1 | 1739473_._3_._peg_._1533 or 1739473_._3_._peg_._2552 | -
rxn11834_c: 2-phenyl-1,3-propanediol monocarbamate:NAD+ oxidoreductase | NAD + 2-Phenyl-1,3-propanediol monocarbamate <=> NADH + H+ + 3-Carbamoyl-2-phenylpropionaldehyde | cytosol | 1.1.1.1 | 1739473_._3_._peg_._1533 or 1739473_._3_._peg_._2552 | -

Genes: 1739473_._3_._peg_._1533, 1739473_._3_._peg_._2552